Saccharomyces_cerevisiae_(baker's_yeast)_SEED_model (yw595/SEED): Pyrimidine metabolism
Organism: Saccharomyces cerevisiae
53 reactions and 23 genes.
The model file names no subsystems; reactions are grouped by the subsystem or pathway that their identifiers have in BiGG, VMH, KEGG or MetaCyc, so a group may be only a fragment of its pathway.

reaction | equation | compartment | EC | gene rule | PMID
rxn00414_2: Carbon-dioxide:L-glutamine amido-ligase (ADP-forming, | H2O + 2 ATP + L-Glutamine + H2CO3 → 2 ADP + Phosphate + L-Glutamate + H+ + Carbamoylphosphate | cytosol | 6.3.5.5 | CPA1 [YOR303W] and CPA2 [YJR109C] | -
rxn01018_2: Carbamoyl-phosphate:L-aspartate carbamoyltransferase | L-Aspartate + Carbamoylphosphate → Phosphate + 2 H+ + N-Carbamoyl-L-aspartate | cytosol | 2.1.3.2 | URA2 [YJL130C] | -
rxn01465_2: (S)-Dihydroorotate amidohydrolase | H2O + S-Dihydroorotate ⇌ H+ + N-Carbamoyl-L-aspartate | cytosol | 3.5.2.3 | URA2 [YJL130C] | -
rxn00362_2: Cytidine-5'-monophosphate phosphoribo(deoxyribo)hydrolase | H2O + CMP ⇌ ribose-5-phosphate + Cytosine | cytosol | 3.2.2.10 | unknown gene | -
rxn00776_2: Uracil hydro-lyase (adding D-ribose 5-phosphate) | Uracil + ribose-5-phosphate ⇌ H2O + Pseudouridine 5'-phosphate | cytosol | 4.2.1.70 | PUS1 [YPL212C] | -
rxn00717_2: Cytosine aminohydrolase | H2O + H+ + Cytosine → NH3 + Uracil | cytosol | 3.5.4.1 | FCY1 [YPR062W] | -
rxn01799_2: deoxyuridine:orthophosphate 2-deoxy-D-ribosyltransferase | Phosphate + H+ + Deoxyuridine ⇌ Uracil + deoxyribose-1-phosphate | cytosol | 2.4.2.1 | PNP1 [YLR209C] | -
rxn01366_2: Uridine:orthophosphate ribosyltransferase | Phosphate + H+ + Uridine ⇌ Uracil + Ribose 1-phosphate | cytosol | 2.4.2.3 | unknown gene | -
rxn00711_2: UMP:pyrophosphate phosphoribosyltransferase | Uracil + PRPP → PPi + UMP | cytosol | 2.4.2.9 | FUR1 [YHR128W] | -
rxn00708_2: Uridine 5'-monophosphate phosphohydrolase | H2O + UMP → Phosphate + H+ + Uridine | cytosol | 3.1.3.5 | SDT1 [YGL224C] | -
rxn00709_2: ATP:uridine 5'-phosphotransferase | ATP + Uridine ⇌ ADP + UMP | cytosol | 2.7.1.48 | URK1 [YNR012W] | -
rxn00119_2: ATP:nucleoside-phosphate phosphotransferase | ATP + UMP ⇌ ADP + UDP | cytosol | 2.7.4.4 | URA6 [YKL024C] | -
rxn00119_2: ATP:nucleoside-phosphate phosphotransferase | ATP + UMP ⇌ ADP + UDP | cytosol | 2.7.4.4 | URA6 [YKL024C] | -
rxn00713_2: GTP:uridine 5'-phosphotransferase | GTP + Uridine ⇌ GDP + UMP | cytosol | 2.7.1.48 | URK1 [YNR012W] | -
rxn01146_2: Thymidine:orthophosphate deoxyribosyltransferase | Phosphate + H+ + Thymidine ⇌ Thymine + deoxyribose-1-phosphate | cytosol | 2.4.2.2, 2.4.2.4 | PNP1 [YLR209C] | -
rxn00364_2: ATP:CMP phosphotransferase | ATP + CMP ⇌ ADP + CDP | cytosol | 2.7.4.14, 2.7.4.25 | unknown gene | -
rxn00409_2: ATP:nucleoside-diphosphate phosphatransferase | ATP + CDP ⇌ ADP + CTP | cytosol | 2.7.4.6 | YNK1 [YKL067W] | -
rxn00410_2: UTP:ammonia ligase(ADP-forming) | ATP + NH3 + UTP ⇌ ADP + Phosphate + CTP + 2 H+ | cytosol | 6.3.4.2 | URA8 [YJR103W] | -
rxn05235_2: Ribonucleotide reductase: CTP | CTP + trdrd → H2O + dCTP + trdox | cytosol | 1.17.4.2 | TRX2 [YGR209C] | -
rxn01672_2: dCTP aminohydrolase | H2O + H+ + dCTP → NH3 + dUTP | cytosol | 3.5.4.13 | DCD1 [YHR144C] | -
rxn01519_2: dUTP nucleotidohydrolase | H2O + dUTP → PPi + dUMP | cytosol | 3.6.1.23 | DUT1 [YBR252W] | -
rxn01518_2: ATP:deoxyuridine 5'-phosphotransferase | ATP + Deoxyuridine ⇌ ADP + dUMP | cytosol | 2.7.1.21 | unknown gene | -
rxn01521_2: 5'-nucleotidase (dUMP) | H2O + dUMP → Phosphate + H+ + Deoxyuridine | cytosol | 3.1.3.5 | unknown gene | -
rxn01520_2: 5,10-Methylenetetrahydrofolate:dUMP C-methyltransferase | 5-10-Methylenetetrahydrofolate + dUMP → dTMP + Dihydrofolate | cytosol | 2.1.1.45 | CDC21 [YOR074C] | -
rxn01513_2: ATP:dTMP phosphotransferase | ATP + dTMP ⇌ ADP + dTDP | cytosol | 2.7.4.9 | CDC8 [YJR057W] | -
rxn01512_2: ATP:nucleoside-diphosphate phosphatransferase | ATP + dTDP ⇌ ADP + TTP | cytosol | 2.7.4.6 | YNK1 [YKL067W] | -
rxn01145_2: Thymidylate 5'-phosphohydrolase | H2O + dTMP → Phosphate + H+ + Thymidine | cytosol | 3.1.3.5 | unknown gene | -
rxn01143_2: ATP:thymidine 5'-phosphotransferase | ATP + Thymidine ⇌ ADP + dTMP | cytosol | 2.7.1.21 | unknown gene | -
rxn01517_2: ATP:dTMP phosphotransferase | ATP + dUMP ⇌ ADP + dUDP | cytosol | 2.7.4.4 | URA6 [YKL024C] | -
rxn01678_2: ATP:nucleoside-diphosphate phosphatransferase | ATP + dUDP ⇌ ADP + dUTP | cytosol | 2.7.4.6 | YNK1 [YKL067W] | -
rxn01517_2: ATP:dTMP phosphotransferase | ATP + dUMP ⇌ ADP + dUDP | cytosol | 2.7.4.4 | URA6 [YKL024C] | -
rxn01673_2: ATP:nucleoside-diphosphate phosphatransferase | ATP + dCDP ⇌ ADP + dCTP | cytosol | 2.7.4.6 | YNK1 [YKL067W] | -
rxn05289_2: TRDR | NADPH + H+ + trdox ⇌ NADP + trdrd | cytosol | 1.8.1.9 | TRR1 [YDR353W] | -
rxn06076_2: 2'-Deoxycytidine diphosphate:oxidized-thioredoxin 2'-oxidoreductase | CDP + trdrd → H2O + dCDP + trdox | cytosol | 1.17.4.1 | TRX2 [YGR209C] | -
rxn01219_2: ATP:CMP phosphotransferase | ATP + dCMP ⇌ ADP + dCDP | cytosol | 2.7.4.14, 2.7.4.25 | unknown gene | -
rxn05289_2: TRDR | NADPH + H+ + trdox ⇌ NADP + trdrd | cytosol | 1.8.1.9 | TRR1 [YDR353W] | -
rxn06076_2: 2'-Deoxycytidine diphosphate:oxidized-thioredoxin 2'-oxidoreductase | CDP + trdrd → H2O + dCDP + trdox | cytosol | 1.17.4.1 | TRX2 [YGR209C] | -
rxn06075_2: 2'-Deoxyuridine 5'-diphosphate:oxidized-thioredoxin | UDP + trdrd → H2O + dUDP + trdox | cytosol | 1.17.4.1 | TRX2 [YGR209C] | -
rxn06075_2: 2'-Deoxyuridine 5'-diphosphate:oxidized-thioredoxin | UDP + trdrd → H2O + dUDP + trdox | cytosol | 1.17.4.1 | TRX2 [YGR209C] | -
rxn05236_2: Ribonucleotide reductase: UTP | UTP + trdrd → H2O + dUTP + trdox | cytosol | 1.17.4.2 | TRX2 [YGR209C] | -
rxn01217_2: dCMP aminohydrolase | H2O + H+ + dCMP → NH3 + dUMP | cytosol | 3.5.4.12 | DCD1 [YHR144C] | -
rxn13251_2: Fumarate dependent DHORD | Fumarate + S-Dihydroorotate ⇌ Succinate + Orotate | cytosol | 1.3.98.1 | URA1 [YKL216W] | -
rxn01362_2: Orotidine-5'-phosphate:pyrophosphate phosphoribosyltransferase | PRPP + Orotate → PPi + Orotidylic acid | cytosol | 2.4.2.10 | URA10 [YMR271C] | -
rxn00710_2: Orotidine-5'-phosphate carboxy-lyase | H+ + Orotidylic acid → CO2 + UMP | cytosol | 4.1.1.23 | URA3 [YEL021W] | -
rxn01360_2: (S)-Dihydroorotate:oxygen oxidoreductase | O2 + S-Dihydroorotate → H2O2 + Orotate | cytosol | 1.3.3.1 | URA1 [YKL216W] | -
rxn00116_2: UDP diphosphohydrolase | H2O + UDP → Phosphate + H+ + UMP | cytosol | 3.6.1.5 | YND1 [YER005W] | -
rxn00117_2: ATP:nucleoside-diphosphate phosphatransferase | ATP + UDP ⇌ ADP + UTP | cytosol | 2.7.4.6 | YNK1 [YKL067W] | -
rxn00412_2: UTP:ammonia ligase(ADP-forming) | H2O + ATP + L-Glutamine + UTP → ADP + Phosphate + L-Glutamate + CTP + 2 H+ | cytosol | 6.3.4.2 | URA8 [YJR103W] | -
rxn01218_2: 2'-Deoxycytidine 5'-monophosphate phosphohydrolase | H2O + dCMP → Phosphate + H+ + Deoxycytidine | cytosol | 3.1.3.5 | unknown gene | -
rxn01800_2: Deoxycytidine aminohydrolase | H2O + H+ + Deoxycytidine → NH3 + Deoxyuridine | cytosol | 3.5.4.5 | CDD1 [YLR245C] | -
rxn00363_2: Cytidine-5'-monophosphate phosphohydrolase | H2O + CMP → Phosphate + H+ + Cytidine | cytosol | 3.1.3.5 | SDT1 [YGL224C] | -
rxn01368_2: Cytidine aminohydrolase | H2O + H+ + Cytidine → NH3 + Uridine | cytosol | 3.5.4.5 | CDD1 [YLR245C] | -
rxn00369_2: GTP:cytidine 5'-phosphotransferase | GTP + Cytidine ⇌ GDP + CMP | cytosol | 2.7.1.48 | URK1 [YNR012W] | -